A KEGG organism pathway
Organism: Bifidobacterium longum subsp. longum GT15 (Prokaryotes > Bacteria > Actinomycetota > Bifidobacterium)
Derived from the reference map by orthology, which does not show that the pathway is active here.
Only part of this genome's gene assignments is listed here.

Reactions:
Xylitol <=> D-Xylulose. Xylitol + NAD+ <=> D-Xylulose + NADH + H+ (R01896, EC 1.1.1.9). Catalysed by D-xylulose reductase: BLGT_09010.
D-Xylulose <=> D-Xylulose 5-phosphate. ATP + D-Xylulose <=> ADP + D-Xylulose 5-phosphate (R01639, EC 2.7.1.17). Catalysed by xylulokinase: BLGT_07015, BLGT_08260.
Pectin => Pectate. Pectin + n H2O <=> n Methanol + Pectate (R02362, EC 3.1.1.11). Catalysed by pectinesterase: BLGT_00340.
D-Glucose 1-phosphate => UDP-glucose. UTP + D-Glucose 1-phosphate <=> Diphosphate + UDP-glucose (R00289, EC 2.7.7.9). Catalysed by UTP--glucose-1-phosphate uridylyltransferase: BLGT_05435.
D-Xylose <=> D-Xylulose (R01432, EC 5.3.1.5). Catalysed by xylose isomerase: BLGT_08330.
D-Ribulose 5-phosphate <=> D-Xylulose 5-phosphate (R01529, EC 5.1.3.1). Catalysed by ribulose-phosphate 3-epimerase: BLGT_05360.
L-Arabinose <=> L-Ribulose (R01761, EC 5.3.1.4). Catalysed by L-arabinose isomerase: BLGT_02315.
L-Ribulose 5-phosphate <=> D-Xylulose 5-phosphate (R05850, EC 5.1.3.4). Catalysed by L-ribulose-5-phosphate 4-epimerase: BLGT_02310.

This pathway is Pentose and glucuronate interconversions - Bifidobacterium longum subsp. longum GT15.
KEGG pathway blz00040
Class: Metabolism > Carbohydrate metabolism
